Pathway: ABC transporters - Chryseobacterium sp. D764
KEGG pathway chrd02010
Organism: Chryseobacterium sp. D764 (Prokaryotes > Bacteria > Bacteroidota > Chryseobacterium)
Genes are placed on KEGG's reference pathway by orthology. The organism may not use every step.
Only part of this genome's gene assignments is listed here.
Class: Environmental Information Processing > Membrane transport

[Interactions and regulation (reference wiring, genes placed by orthology)]
  Lipopolysaccharide is linked to lptB (relation type not given).
  Betaine/Choline/L-Proline is linked to KYG33_19735 [proW] (relation type not given).
  Betaine/Choline/L-Proline is linked to KYG33_07220 [opuC] (relation type not given).
  D-Methionine is linked to the complex of KYG33_07745 [metN] + metI + metQ (relation type not given).
  Phospholipid is linked to KYG33_13585 [mlaF] (relation type not given).

[Genes]
  KYG33_19735: proline/glycine betaine ABC transporter permease [K02001]
  KYG33_13585: ATP-binding cassette domain-containing protein [K02065]
  KYG33_07745: ATP-binding cassette domain-containing protein [K02071]
  metI (KYG33_07750): D-methionine transport system permease protein [K02072]
  metQ (KYG33_07755): D-methionine transport system substrate-binding protein [K02073]
  KYG33_07220: ABC transporter permease/substrate-binding protein [K05845]
  lptB (KYG33_09740): lipopolysaccharide export system ATP-binding protein [K06861; EC 7.5.2.5]
  KYG33_21685: permease-like cell division protein FtsX [K09811]
  KYG33_20230: ATP-binding cassette domain-containing protein [K20459]
